Cardiolipin Biosynthesis CL(22:5(4Z,7Z,10Z,13Z,16Z)/22:5(7Z,10Z,13Z,16Z,19Z)/16:1(9Z)/18:0) (SMP0255197)

Organism: Homo sapiens
Category: Metabolite Pathway / Metabolic

Description:
Cardiolipin (CL) is an important component of the inner mitochondrial membrane where it constitutes about 20% of the total lipid composition. It is essential for the optimal function of numerous enzymes that are involved in mitochondrial energy metabolism (Wikipedia). Cardiolipin biosynthesis occurs mainly in the mitochondria, but there also exists an alternative synthesis route for CDP-diacylglycerol that takes place in the endoplasmic reticulum. This second route may supplement this pathway. All membrane-localized enzymes are coloured dark green in the image. First, dihydroxyacetone phosphate (or glycerone phosphate) from glycolysis is used by the cytosolic enzyme glycerol-3-phosphate dehydrogenase [NAD(+)] to synthesize sn-glycerol 3-phosphate. Second, the mitochondrial outer membrane enzyme glycerol-3-phosphate acyltransferase esterifies an acyl-group to the sn-1 position of sn-glycerol 3-phosphate to form 1-acyl-sn-glycerol 3-phosphate (lysophosphatidic acid or LPA). Third, the enzyme 1-acyl-sn-glycerol-3-phosphate acyltransferase converts LPA into phosphatidic acid (PA or 1,2-diacyl-sn-glycerol 3-phosphate) by esterifying an acyl-group to the sn-2 position of the glycerol backbone. PA is then transferred to the inner mitochondrial membrane to continue cardiolipin synthesis. Fourth, magnesium-dependent phosphatidate cytidylyltransferase catalyzes the conversion of PA into CDP-diacylglycerol. Fifth, CDP-diacylglycerol--glycerol-3-phosphate 3-phosphatidyltransferase synthesizes phosphatidylglycerophosphate (PGP). Sixth, phosphatidylglycerophosphatase and protein-tyrosine phosphatase dephosphorylates PGP to form phosphatidylglycerol (PG). Last, cardiolipin synthase catalyzes the synthesis of cardiolipin by transferring a phosphatidyl group from a second CDP-diacylglycerol to PG. It requires a divalent metal cation cofactor.

References:
PMID 16678169, PMID 21173190, PMID 22409430, PMID 16460752, PMID 24549054, PMID 7772607, PMID 14702039, PMID 17974005